One subsystem of B_producta (DriesClose/Validation-PaRMMoSaHN), a genome-scale metabolic model of an organism or community that the file does not name: 19 reactions and 1 gene.

reaction | equation | compartment | EC | gene rule | PMID
Succinyl-CoA:acetyl-CoA C-acyltransferase | CoA + 3-Oxoadipyl-CoA -> Acetyl-CoA + Succinyl-CoA | cytosol | 2.3.1.9, 2.3.1.16 | OCPOBL_18985 | -
acetyl-CoA:propanoyl-CoA 2-C-acetyltransferase | Acetyl-CoA + Propionyl-CoA <-> CoA + 2-Methylacetoacetyl-CoA | cytosol | 2.3.1.9, 2.3.1.16 | OCPOBL_18985 | -
butanoyl-CoA:acetyl-CoA C-butanoyltransferase | Acetyl-CoA + Butyryl-CoA <-> CoA + 3-Oxohexanoyl-CoA | cytosol | 2.3.1.9, 2.3.1.16 | OCPOBL_18985 | -
Octanoyl-CoA:acetyl-CoA C-acyltransferase | Acetyl-CoA + Octanoyl-CoA <-> CoA + 3-Oxodecanoyl-CoA | cytosol | 2.3.1.9, 2.3.1.16 | OCPOBL_18985 | -
myristoyl-CoA:acetylCoA C-myristoyltransferase | Acetyl-CoA + Myristoyl-CoA <-> CoA + 3-Oxopalmitoyl-CoA | cytosol | 2.3.1.9, 2.3.1.16 | OCPOBL_18985 | -
Decanoyl-CoA:acetyl-CoA C-acyltransferase | Acetyl-CoA + Decanoyl-CoA <-> CoA + 3-Oxododecanoyl-CoA | cytosol | 2.3.1.9, 2.3.1.16 | OCPOBL_18985 | -
Hexanoyl-CoA:acetyl-CoA C-acyltransferase | Acetyl-CoA + Hexanoyl-CoA <-> CoA + 3-Oxooctanoyl-CoA | cytosol | 2.3.1.9, 2.3.1.16 | OCPOBL_18985 | -
rxn03796 | CoA + Benzoyl acetyl-CoA <-> H+ + Acetyl-CoA + Benzoyl-CoA | cytosol | 2.3.1.9, 2.3.1.16 | OCPOBL_18985 | -
Acyl-CoA:acetyl-CoA C-acyltransferase | Acetyl-CoA + Acyl-CoA <-> CoA + 3-Oxoacyl-CoA | cytosol | 2.3.1.9, 2.3.1.16 | OCPOBL_18985 | -
Lauroyl-CoA:acetyl-CoA C-acyltransferase | Acetyl-CoA + Lauroyl-CoA <-> CoA + 3-Oxotetradecanoyl-CoA | cytosol | 2.3.1.9, 2.3.1.16 | OCPOBL_18985 | -
rxn07681 | Acetyl-CoA + OPC6-CoA <-> CoA + 3-Oxo-OPC8-CoA | cytosol | 2.3.1.9, 2.3.1.16 | OCPOBL_18985 | -
rxn07685 | Acetyl-CoA + OPC4-CoA <-> CoA + 3-Oxo-OPC6-CoA | cytosol | 2.3.1.9, 2.3.1.16 | OCPOBL_18985 | -
rxn07689 | Acetyl-CoA + (+)-7-Isojasmonic acid CoA <-> CoA + 3-Oxo-OPC4-CoA | cytosol | 2.3.1.9, 2.3.1.16 | OCPOBL_18985 | -
rxn07727 | Acetyl-CoA + (4Z,7Z,10Z,13Z,16Z,19Z)-Docosahexaenoyl-CoA <-> CoA + (6Z,9Z,12Z,15Z,18Z,21Z)-3-Oxotetracosahexa-6,9,12,15,18,21-enoyl-CoA | cytosol | 2.3.1.9, 2.3.1.16 | OCPOBL_18985 | -
rxn07743 | Acetyl-CoA + (4Z,7Z,10Z,13Z,16Z)-Docosapentaenoyl-CoA <-> CoA + (6Z,9Z,12Z,15Z,18Z)-3-Oxotetracosapenta-6,9,12,15,18-enoyl-CoA | cytosol | 2.3.1.9, 2.3.1.16 | OCPOBL_18985 | -
7-methyl-3-oxo-6-octenoyl-CoA:acetyl-CoA C-acyltransferase | CoA + 7-Methyl-3-oxo-6-octenoyl-CoA <-> Acetyl-CoA + 5-Methylhex-4-enoyl-CoA | cytosol | 2.3.1.9, 2.3.1.16 | OCPOBL_18985 | -
3-methylcrotonyl-CoA:acetyl-CoA C-acyltransferase | CoA + 5-Methyl-3-oxo-4-hexenoyl-CoA <-> H+ + Acetyl-CoA + Dimethylacryloyl-CoA | cytosol | 2.3.1.9, 2.3.1.16 | OCPOBL_18985 | -
acetyl-CoA C-acyltransferase, putative / 3-ketoacyl-CoA thiolase, putative | CoA + 3alpha,7alpha-Dihydroxy-5beta-24-oxocholestanoyl-CoA -> Propionyl-CoA + Chenodeoxyglycocholoyl-CoA | cytosol | 2.3.1.9, 2.3.1.16 | OCPOBL_18985 | -
3-ketoacyl-CoA thiolase | CoA + 3-Oxostearoyl-CoA -> H+ + Acetyl-CoA + Palmitoyl-CoA | cytosol | 2.3.1.9, 2.3.1.16 | OCPOBL_18985 | -

Subsystem: 4-ethylphenol degradation (anaerobic)